Pathway: Pantothenate and CoA biosynthesis - Clostridium kluyveri NBRC 12016
KEGG pathway ckr00770
Organism: Clostridium kluyveri NBRC 12016 (Prokaryotes > Bacteria > Clostridia > Clostridium)
Genes are placed on KEGG's reference pathway by orthology. The organism may not use every step.
Class: Metabolism > Metabolism of cofactors and vitamins

Pantothenate biosynthesis, valine/L-aspartate => pantothenate (module M00119, complete in this genome)
1. L-Valine <=> 3-Methyl-2-oxobutanoic acid. L-Valine + 2-Oxoglutarate <=> 3-Methyl-2-oxobutanoic acid + L-Glutamate (R01214, EC 2.6.1.42). Catalysed by branched-chain amino acid aminotransferase: CKR_3198, CKR_1874.
2. 3-Methyl-2-oxobutanoic acid => 2-Dehydropantoate. 5,10-Methylenetetrahydrofolate + 3-Methyl-2-oxobutanoic acid + H2O <=> Tetrahydrofolate + 2-Dehydropantoate (R01226, EC 2.1.2.11). Catalysed by 3-methyl-2-oxobutanoate hydroxymethyltransferase: CKR_0564.
3. 2-Dehydropantoate <=> (R)-Pantoate. (R)-Pantoate + NADP+ <=> 2-Dehydropantoate + NADPH + H+ (R02472, EC 1.1.1.169). Catalysed by 2-dehydropantoate 2-reductase: CKR_1942.
4. New starting compound: L-Aspartate => beta-Alanine. L-Aspartate <=> beta-Alanine + CO2 (R00489, EC 4.1.1.11). Catalysed by aspartate 1-decarboxylase: CKR_1508.
5. (R)-Pantoate + beta-Alanine => Pantothenate. ATP + (R)-Pantoate + beta-Alanine <=> AMP + Diphosphate + Pantothenate (R02473, EC 6.3.2.1). Catalysed by pantoate--beta-alanine ligase: CKR_0565.

Coenzyme A biosynthesis, pantothenate => CoA (module M00120, complete in this genome)
1. Pantothenate => D-4'-Phosphopantothenate. ATP + Pantothenate <=> ADP + D-4'-Phosphopantothenate (R03018, EC 2.7.1.33). Catalysed by type III pantothenate kinase: CKR_0143.
2. D-4'-Phosphopantothenate => (R)-4'-Phosphopantothenoyl-L-cysteine. CTP + D-4'-Phosphopantothenate + L-Cysteine <=> CMP + Diphosphate + (R)-4'-Phosphopantothenoyl-L-cysteine (R04231, EC 6.3.2.5). Catalysed by phosphopantothenoylcysteine decarboxylase / phosphopantothenate---cysteine ligase: CKR_1263.
3. (R)-4'-Phosphopantothenoyl-L-cysteine => Pantetheine 4'-phosphate. (R)-4'-Phosphopantothenoyl-L-cysteine <=> Pantetheine 4'-phosphate + CO2 (R03269, EC 4.1.1.36). Catalysed by phosphopantothenoylcysteine decarboxylase / phosphopantothenate---cysteine ligase: CKR_1263.
4. Pantetheine 4'-phosphate <=> Dephospho-CoA. ATP + Pantetheine 4'-phosphate <=> Diphosphate + Dephospho-CoA (R03035, EC 2.7.7.3). Catalysed by pantetheine-phosphate adenylyltransferase: CKR_1282.
5. Dephospho-CoA => CoA. ATP + Dephospho-CoA <=> ADP + CoA (R00130, EC 2.7.1.24). Catalysed by dephospho-CoA kinase: CKR_0595.

Pyrimidine degradation, uracil => beta-alanine, thymine => 3-aminoisobutanoate (module M00046, partly present)
1. Uracil <=> 5,6-Dihydrouracil. 5,6-Dihydrouracil + NAD+ <=> Uracil + NADH + H+ (R00977, EC 1.3.1.1). Catalysed by dihydropyrimidine dehydrogenase (NAD+) subunit PreA: CKR_2115.
2. 5,6-Dihydrouracil => 3-Ureidopropionate. 5,6-Dihydrouracil + H2O <=> 3-Ureidopropionate (R02269, EC 3.5.2.2). Catalysed by dihydropyrimidinase: CKR_2117.
3. 3-Ureidopropionate => beta-Alanine. 3-Ureidopropionate + H2O <=> beta-Alanine + CO2 + Ammonia (R00905, EC 3.5.1.6). Catalysed by beta-ureidopropionase / N-carbamoyl-L-amino-acid hydrolase: CKR_2119.
4. New starting compound: Thymine => (R)-5,6-Dihydrothymine. (R)-5,6-Dihydrothymine + NAD+ <=> Thymine + NADH + H+ (R11026, EC 1.3.1.1). Catalysed by dihydropyrimidine dehydrogenase (NAD+) subunit PreA: CKR_2115.
5. (R)-5,6-Dihydrothymine => (R)-3-Ureidoisobutyrate. (R)-5,6-Dihydrothymine + H2O <=> (R)-3-Ureidoisobutyrate (R03055, EC 3.5.2.2). Catalysed by dihydropyrimidinase: CKR_2117.
6. (R)-3-Ureidoisobutyrate => (R)-3-Amino-2-methylpropanoate. (R)-3-Ureidoisobutyrate + H2O <=> (R)-3-Amino-2-methylpropanoate + CO2 + Ammonia (R04666, EC 3.5.1.6). Catalysed by beta-ureidopropionase / N-carbamoyl-L-amino-acid hydrolase: CKR_2119.

Further reactions
  3-Aminopropanal => beta-Alanine. 3-Aminopropanal + NAD+ + H2O <=> beta-Alanine + NADH + H+ (R00904, EC 1.2.1.3). Catalysed by aldehyde dehydrogenase (NAD+): CKR_1943.
  CoA + Apo-[acyl-carrier protein] => Acyl-carrier protein + Adenosine 3',5'-bisphosphate. CoA + Apo-[acyl-carrier protein] <=> Adenosine 3',5'-bisphosphate + Acyl-carrier protein (R01625, EC 2.7.8.7, 2.7.8.-). Catalysed by holo-[acyl-carrier protein] synthase: CKR_3163; 4'-phosphopantetheinyl transferase: CKR_1610, CKR_1415.
  Pyruvate => (S)-2-Acetolactate. (S)-2-Acetolactate + CO2 <=> 2 Pyruvate (R00226, EC 2.2.1.6). Catalysed by acetolactate synthase I/II/III large subunit: CKR_1503, CKR_1842, CKR_0984; acetolactate synthase I/III small subunit: CKR_1502.
  (S)-2-Acetolactate => (R)-2,3-Dihydroxy-3-methylbutanoate. (R)-2,3-Dihydroxy-3-methylbutanoate + NADP+ <=> (S)-2-Acetolactate + NADPH + H+ (R04439, EC 1.1.1.86). Catalysed by ketol-acid reductoisomerase: CKR_0983, CKR_0991.
  (R)-2,3-Dihydroxy-3-methylbutanoate => 3-Methyl-2-oxobutanoic acid. (R)-2,3-Dihydroxy-3-methylbutanoate <=> 3-Methyl-2-oxobutanoic acid + H2O (R04441, EC 4.2.1.9). Catalysed by dihydroxy-acid dehydratase: CKR_1573.
  Pantetheine => Pantetheine 4'-phosphate. ATP + Pantetheine <=> ADP + Pantetheine 4'-phosphate (R02971, EC 2.7.1.33). Catalysed by type III pantothenate kinase: CKR_0143.
  N-((R)-Pantothenoyl)-L-cysteine => (R)-4'-Phosphopantothenoyl-L-cysteine. ATP + N-((R)-Pantothenoyl)-L-cysteine <=> ADP + (R)-4'-Phosphopantothenoyl-L-cysteine (R04391, EC 2.7.1.33). Catalysed by type III pantothenate kinase: CKR_0143.

Modules complete in this genome
  Valine/isoleucine biosynthesis, pyruvate => valine / 2-oxobutanoate => isoleucine (M00019)
  Pantothenate biosynthesis, valine/L-aspartate => pantothenate (M00119)
  Coenzyme A biosynthesis, pantothenate => CoA (M00120)
